Vitamin B6 metabolism in Staphylococcus aureus subsp aureus 21310
Subsystem of AGORA2 Staphylococcus aureus subsp aureus 21310, a genome-scale metabolic model of Staphylococcus aureus subsp aureus 21310, version 2.01. It holds 3 reactions and 4 genes.

reaction | equation | compartment | EC | gene rule | PMID
4HTHRS: 4-Hydroxy-L-threonine synthase | H2O + O-Phospho-4-hydroxy-L-threonine → 4-Hydroxy-L-threonine + phosphate | cytosol | 4.2.3.1 | SA21310_RS16375 | -
PERD: Erythronate 4-phosphate (4per) dehydrogenase | 4-Phospho-D-erythronate + NAD+ ⇌ H+ + NADH + 2-Oxo-3-hydroxy-4-phosphobutanoate | cytosol | 1.1.1.290 | 904760.3.2058_4.peg | -
PLPS: Pyridoxine biosynthesis glutamine amidotransferase | Glyceraldehyde 3-phosphate + L-glutamine + D-ribulose 5-phosphate(2-) → L-glutamate + 3 H2O + H+ + phosphate + Pyridoxal 5-phosphate | cytosol | 2.4.2.- | SA21310_RS07380 or SA21310_RS07385 | -